Pathway: Peroxisome - Sphingopyxis sp. MG
KEGG pathway spho04146
Organism: Sphingopyxis sp. MG (Prokaryotes > Bacteria > Alphaproteobacteria > Sphingopyxis)
Derived from the reference map by orthology, which does not show that the pathway is active here.
Class: Cellular Processes > Transport and catabolism

Genes
C3E99_01755: CoA transferase [K01796; EC 5.1.99.4]
C3E99_08910: CoA transferase [K01796; EC 5.1.99.4]
C3E99_10000: carnitine dehydratase [K01796; EC 5.1.99.4]
C3E99_03725: long-chain fatty acid--CoA ligase [K01897; EC 6.2.1.3]
C3E99_11975: long-chain fatty acid--CoA ligase [K01897; EC 6.2.1.3]
C3E99_12415: AMP-dependent synthetase [K01897; EC 6.2.1.3]
C3E99_00275: NAD(+) diphosphatase [K03426; EC 3.6.1.22]
C3E99_05025: NADP-dependent isocitrate dehydrogenase [K00031; EC 1.1.1.42]
C3E99_18685: hydroxymethylglutaryl-CoA lyase [K01640; EC 4.1.3.4]
C3E99_18825: hydroxymethylglutaryl-CoA lyase [K01640; EC 4.1.3.4]
C3E99_04630: catalase [K03781; EC 1.11.1.6]
C3E99_09865: catalase HPII [K03781; EC 1.11.1.6]
C3E99_15085: catalase [K03781; EC 1.11.1.6]
C3E99_16370: superoxide dismutase family protein [K04565; EC 1.15.1.1]
C3E99_02060: superoxide dismutase [Fe] [K04564; EC 1.15.1.1]
